Ribosome - Aquimarina sp. AD10
KEGG pathway aqd03010
Organism: Aquimarina sp. AD10 (Prokaryotes > Bacteria > Bacteroidota > Aquimarina)
The steps and any description are KEGG's general ones. This genome's genes are matched to them by orthology.
Only part of this genome's gene assignments is listed here.
Class: Genetic Information Processing > Translation

Genes:
rplK (D1816_10135): large subunit ribosomal protein L11 [K02867]
rplU (D1816_18090): large subunit ribosomal protein L21 [K02888]
D1816_22190: 50S ribosomal protein L22 [K02890]
D1816_14045: 50S ribosomal protein L25/general stress protein Ctc [K02897]
D1816_22165: 50S ribosomal protein L3 [K02906]
rpmF (D1816_17240): large subunit ribosomal protein L32 [K02911]
rpmG (D1816_24300): large subunit ribosomal protein L33 [K02913]
D1816_22210: 30S ribosomal protein S17 [K02961]
rpsR (D1816_06500): small subunit ribosomal protein S18 [K02963]
rpsB (D1816_13075): small subunit ribosomal protein S2 [K02967]
